MetaCyc:1,4-dihydroxy-2-naphthoate biosynthesis II (plants) in an organism or community that the file does not name
Subsystem of Model Exported from COBRA Toolbox (emilpaulitz/PCM), a genome-scale metabolic model of an organism or community that the file does not name. It holds 10 reactions and 3 genes.

reaction | equation | compartment | EC | gene rule | PMID
R07263: 4-(2-carboxyphenyl)-4-oxobutanoyl-CoA dehydratase (cyclizing) | 2-Succinylbenzoyl-CoA + 0.447296 prot_standard => H2O, water + 1,4-Dihydroxy-2-naphthoyl-CoA | chloroplast | 4.1.3.36 | - | -
R07262: 1,4-dihydroxy-2-naphthoyl-CoA hydrolase | H2O, water + 1,4-Dihydroxy-2-naphthoyl-CoA + 0.447296 prot_standard => 4 H+, proton + 1,4-Dihydroxy-2-naphthoate + Coenzyme A | chloroplast | 3.1.2.28 | - | -
R01717_EXP_1: chorismate hydroxymutase | 2 H+, proton + Chorismate + 2.85024 prot_Q9M9V6 => Isochorismate | chloroplast | 5.4.4.2 | At1g18870 | -
R01717_REV_EXP_1: chorismate hydroxymutase (reversible) | Isochorismate + 9.62747 prot_Q9M9V6 => 2 H+, proton + Chorismate | chloroplast | 5.4.4.2 | At1g18870 | -
R01717_EXP_2: chorismate hydroxymutase | 2 H+, proton + Chorismate + 2.85887 prot_Q9S7H8 => Isochorismate | chloroplast | 5.4.4.2 | At1g74710 | -
R01717_REV_EXP_2: chorismate hydroxymutase (reversible) | Isochorismate + 9.65664 prot_Q9S7H8 => 2 H+, proton + Chorismate | chloroplast | 5.4.4.2 | At1g74710 | -
R07262_REV: 1,4-dihydroxy-2-naphthoyl-CoA hydrolase (reversible) | 4 H+, proton + 1,4-Dihydroxy-2-naphthoate + Coenzyme A + 0.447296 prot_standard => H2O, water + 1,4-Dihydroxy-2-naphthoyl-CoA | chloroplast | 3.1.2.28 | - | -
R08165: 2-succinyl-5-enolpyruvyl-6-hydroxy-3-cyclohexene-1-carboxylate synthase | alpha-Ketoglutarate, 2-Oxoglutarate + 2 H+, proton + Isochorismate + 1056.57 prot_Q15KI9 => 2-Succinyl-5-enolpyruvyl-6-hydroxy-3-cyclohexene-1-carboxylate + CO2, carbon dioxide | chloroplast | 2.2.1.9 | At1g68890/At1g68900 | -
R08166: 2-succinyl-6-hydroxy-2,4-cyclohexadiene-1-carboxylate synthase | 2-Succinyl-5-enolpyruvyl-6-hydroxy-3-cyclohexene-1-carboxylate + 0.316337 prot_Q15KI9 => Pyruvate + H+, proton + (1R,6R)-6-Hydroxy-2-succinylcyclohexa-2,4-diene-1-carboxylate | chloroplast | 4.2.99.20 | At1g68890/At1g68900 | -
R04031: (1R,6R)-6-hydroxy-2-succinylcyclohexa-2,4-diene-1-carboxylate hydrolyase (2-succinylbenzoate-forming) | (1R,6R)-6-Hydroxy-2-succinylcyclohexa-2,4-diene-1-carboxylate + 0.433019 prot_Q15KI9 => H2O, water + 2-Succinylbenzoate | chloroplast | 4.2.1.113 | At1g68890/At1g68900 | -

Genes: At1g18870, At1g74710, At1g68890/At1g68900